# De Novo Triacylglycerol Biosynthesis TG(i-21:0/15:0/15:0) (SMP0111330, PW112373)

Organism: Bos taurus
Category: Metabolic

## Description
A triglyceride (TG, triacylglycerol, TAG, or triacylglyceride) is an ester derived from glycerol and three fatty acids. Triglycerides are the main constituents of body fat in humans and other animals, as well as vegetable fat. They are also present in the blood to enable the bidirectional transference of adipose fat and blood glucose from the liver, and are a major component of human skin oils (Wikipedia). De novo biosynthesis of triglycerides is also known as the phosphatidic acid pathway, and it is mainly associated with the liver and adipose tissue. All membrane-localized enzymes are coloured dark green in the image. First, dihydroxyacetone phosphate (or glycerone phosphate) from glycolysis is used by the cytosolic enzyme glycerol-3-phosphate dehydrogenase [NAD(+)] to synthesize sn-glycerol 3-phosphate. Second, the mitochondrial outer membrane enzyme glycerol-3-phosphate acyltransferase esterifies an acyl-group to the sn-1 position of sn-glycerol 3-phosphate to form 1-acyl-sn-glycerol 3-phosphate (lysophosphatidic acid or LPA). The next three steps are localized to the endoplasmic reticulum membrane. The enzyme 1-acyl-sn-glycerol-3-phosphate acyltransferase converts LPA into phosphatidic acid (1,2-diacyl-sn-glycerol 3-phosphate) by esterifying an acyl-group to the sn-2 position of the glycerol backbone. Next, magnesium-dependent phosphatidate phosphatase catalyzes the conversion of phosphatidic acid into diacylglycerol. Last, the enzyme diacylglycerol O-acyltransferase synthesizes triacylglycerol from diacylglycerol and a fatty acyl-CoA.

## Steps
1. NADH + Dihydroxyacetone phosphate + Hydrogen Ion => NAD + Glycerol 3-phosphate; enzyme: Glycerol-3-phosphate dehydrogenase [NAD(+)], cytoplasmic (GPD1)
2. Isoheneicosanoyl-CoA + Glycerol 3-phosphate => Coenzyme A + LPA(i-21:0/0:0); enzyme: Dihydroxyacetone phosphate acyltransferase (GNPAT)
3. Transport: LPA(i-21:0/0:0) [Mitochondrial Outer Membrane] => LPA(i-21:0/0:0) [Endoplasmic Reticulum Membrane]
4. LPA(i-21:0/0:0) + Pentadecanoyl-CoA => Coenzyme A + PA(i-21:0/15:0); enzyme: 1-acyl-sn-glycerol-3-phosphate acyltransferase alpha (AGPAT1)
5. Water + PA(i-21:0/15:0) => DG(i-21:0/15:0/0:0) + Phosphate; enzyme: Lipin 1 (LPIN1)
6. DG(i-21:0/15:0/0:0) + Pentadecanoyl-CoA => Coenzyme A + TG(i-21:0/15:0/15:0); enzyme: Diacylglycerol O-acyltransferase 1 (DGAT1)

## Linked pathways
Glycolysis via Dihydroxyacetone phosphate

## Proteins
Glycerol-3-phosphate dehydrogenase [NAD(+)], cytoplasmic (GPD1, Q5EA88); Dihydroxyacetone phosphate acyltransferase (GNPAT, A4IF87); Lipin 1 (LPIN1, E1BPE8); Diacylglycerol O-acyltransferase 1 (DGAT1, Q8MK44); 1-acyl-sn-glycerol-3-phosphate acyltransferase alpha (AGPAT1, Q95JH2)

## Metabolites
Coenzyme A; DG(i-21:0/15:0/0:0); Dihydroxyacetone phosphate; Glycerol 3-phosphate; Hydrogen Ion; Isoheneicosanoyl-CoA; LPA(i-21:0/0:0); NAD; NADH; PA(i-21:0/15:0); Pentadecanoyl-CoA; Phosphate; TG(i-21:0/15:0/15:0); Water